Cecum.out.p_ctg.gfa.seq.fa.len.circular.fa.009 (ParkinsonLab/ChickenGIT_modeling): bile acids deconjugation
Organism: an organism or community that the file does not name
6 reactions and 1 gene.

reaction | equation | compartment | EC | gene rule | PMID
Taurocholate amidohydrolase | H2O + Taurocholate -> Taurine + Cholate | extracellular space | 3.5.1.74 | Cecum_out_p_ctg_gfa_seq_fa_len_circular__1376596_1375640 | -
Glycochenodeoxycholate amidohydrolase | H2O + Glycochenodeoxycholate -> Glycine + Chenodiol | extracellular space | 3.5.1.24 | Cecum_out_p_ctg_gfa_seq_fa_len_circular__1376596_1375640 | -
chenodeoxycholoyltaurine amidohydrolase | H2O + Taurochenodeoxycholate -> Taurine + Chenodiol | extracellular space | 3.5.1.74 | Cecum_out_p_ctg_gfa_seq_fa_len_circular__1376596_1375640 | -
Glycodeoxycholate amidohydrolase | H2O + Glycodeoxycholate <-> Glycine + Deoxycholate | cytosol | 3.5.1.24 | Cecum_out_p_ctg_gfa_seq_fa_len_circular__1376596_1375640 | -
Taurodeoxycholate amidohydrolase | H2O + Taurodeoxycholate <-> Deoxycholate + Taurine | cytosol | 3.5.1.24 | Cecum_out_p_ctg_gfa_seq_fa_len_circular__1376596_1375640 | -
Glycocholate amidohydrolase | H2O + Glycocholate -> Cholate + Glycine | extracellular space | 3.5.1.24 | Cecum_out_p_ctg_gfa_seq_fa_len_circular__1376596_1375640 | -